Fatty acid metabolism - Methylosinus sp. C49
KEGG pathway mecq01212
Organism: Methylosinus sp. C49 (Prokaryotes > Bacteria > Alphaproteobacteria > Methylosinus)
Projected from a reference pathway through KEGG orthologs, so not all of it need apply to this organism.
Class: Pathway map

## Fatty acid biosynthesis, elongation (module M00083, complete in this genome)
Step 1: Acetyl-[acyl-carrier protein] + Malonyl-[acyl-carrier protein] => Acetoacetyl-[acp]. Acetyl-[acyl-carrier protein] + Malonyl-[acyl-carrier protein] <=> Acetoacetyl-[acp] + CO2 + Acyl-carrier protein (R04355, EC 2.3.1.179, 2.3.1.41). Catalysed by 3-oxoacyl-[acyl-carrier-protein] synthase I: fabB (MSC49_10820); 3-oxoacyl-[acyl-carrier-protein] synthase II: fabF (MSC49_06120).
Step 2: Acetoacetyl-[acp] => (3R)-3-Hydroxybutanoyl-[acyl-carrier protein]. (3R)-3-Hydroxybutanoyl-[acyl-carrier protein] + NADP+ <=> Acetoacetyl-[acp] + NADPH + H+ (R04533, EC 1.1.1.100). Catalysed by 3-oxoacyl-[acyl-carrier protein] reductase: fabG (MSC49_06100).
Step 3: (3R)-3-Hydroxybutanoyl-[acyl-carrier protein] => But-2-enoyl-[acyl-carrier protein]. (3R)-3-Hydroxybutanoyl-[acyl-carrier protein] <=> But-2-enoyl-[acyl-carrier protein] + H2O (R04428, EC 4.2.1.59). Catalysed by 3-hydroxyacyl-[acyl-carrier protein] dehydratase / trans-2-decenoyl-[acyl-carrier protein] isomerase: fabA (MSC49_10830); 3-hydroxyacyl-[acyl-carrier-protein] dehydratase: fabZ (MSC49_25730).
Step 4: But-2-enoyl-[acyl-carrier protein] => Butyryl-[acp]. Butyryl-[acp] + NAD+ <=> But-2-enoyl-[acyl-carrier protein] + NADH + H+ (R04429, EC 1.3.1.9). Catalysed by enoyl-[acyl-carrier protein] reductase I: fabI_1 (MSC49_06590), fabI_2 (MSC49_10810). Alternatively: Butyryl-[acp] + NADP+ <=> But-2-enoyl-[acyl-carrier protein] + NADPH + H+ (R04430, EC 1.3.1.10). Catalysed by enoyl-[acyl-carrier protein] reductase I: fabI_1, fabI_2.
Step 5: Butyryl-[acp] + Malonyl-[acyl-carrier protein] => 3-Oxohexanoyl-[acp]. Butyryl-[acp] + Malonyl-[acyl-carrier protein] <=> 3-Oxohexanoyl-[acp] + CO2 + Acyl-carrier protein (R04952, EC 2.3.1.179, 2.3.1.41). Catalysed by 3-oxoacyl-[acyl-carrier-protein] synthase I: fabB; 3-oxoacyl-[acyl-carrier-protein] synthase II: fabF.
Step 6: 3-Oxohexanoyl-[acp] => (3R)-3-Hydroxyhexanoyl-[acyl-carrier protein]. (3R)-3-Hydroxyhexanoyl-[acyl-carrier protein] + NADP+ <=> 3-Oxohexanoyl-[acp] + NADPH + H+ (R04953, EC 1.1.1.100). Catalysed by 3-oxoacyl-[acyl-carrier protein] reductase: fabG.
Step 7: (3R)-3-Hydroxyhexanoyl-[acyl-carrier protein] => trans-Hex-2-enoyl-[acp]. (3R)-3-Hydroxyhexanoyl-[acyl-carrier protein] <=> trans-Hex-2-enoyl-[acp] + H2O (R04954, EC 4.2.1.59). Catalysed by 3-hydroxyacyl-[acyl-carrier protein] dehydratase / trans-2-decenoyl-[acyl-carrier protein] isomerase: fabA; 3-hydroxyacyl-[acyl-carrier-protein] dehydratase: fabZ.
Step 8: trans-Hex-2-enoyl-[acp] => Hexanoyl-[acp]. Hexanoyl-[acp] + NAD+ <=> trans-Hex-2-enoyl-[acp] + NADH + H+ (R04955, EC 1.3.1.9). Catalysed by enoyl-[acyl-carrier protein] reductase I: fabI_1, fabI_2. Alternatively: Hexanoyl-[acp] + NADP+ <=> trans-Hex-2-enoyl-[acp] + NADPH + H+ (R04956, EC 1.3.1.10). Catalysed by enoyl-[acyl-carrier protein] reductase I: fabI_1, fabI_2.
Step 9: Hexanoyl-[acp] + Malonyl-[acyl-carrier protein] => 3-Oxooctanoyl-[acp]. Hexanoyl-[acp] + Malonyl-[acyl-carrier protein] <=> 3-Oxooctanoyl-[acp] + CO2 + Acyl-carrier protein (R04957, EC 2.3.1.179, 2.3.1.41). Catalysed by 3-oxoacyl-[acyl-carrier-protein] synthase I: fabB; 3-oxoacyl-[acyl-carrier-protein] synthase II: fabF.
Step 10: 3-Oxooctanoyl-[acp] => (3R)-3-Hydroxyoctanoyl-[acyl-carrier protein]. (3R)-3-Hydroxyoctanoyl-[acyl-carrier protein] + NADP+ <=> 3-Oxooctanoyl-[acp] + NADPH + H+ (R04536, EC 1.1.1.100). Catalysed by 3-oxoacyl-[acyl-carrier protein] reductase: fabG.
Step 11: (3R)-3-Hydroxyoctanoyl-[acyl-carrier protein] => trans-Oct-2-enoyl-[acp]. (3R)-3-Hydroxyoctanoyl-[acyl-carrier protein] <=> trans-Oct-2-enoyl-[acp] + H2O (R04537, EC 4.2.1.59). Catalysed by 3-hydroxyacyl-[acyl-carrier protein] dehydratase / trans-2-decenoyl-[acyl-carrier protein] isomerase: fabA; 3-hydroxyacyl-[acyl-carrier-protein] dehydratase: fabZ.
Step 12: trans-Oct-2-enoyl-[acp] => Octanoyl-[acp]. Octanoyl-[acp] + NAD+ <=> trans-Oct-2-enoyl-[acp] + NADH + H+ (R04958, EC 1.3.1.9). Catalysed by enoyl-[acyl-carrier protein] reductase I: fabI_1, fabI_2. Alternatively: Octanoyl-[acp] + NADP+ <=> trans-Oct-2-enoyl-[acp] + NADPH + H+ (R04959, EC 1.3.1.10). Catalysed by enoyl-[acyl-carrier protein] reductase I: fabI_1, fabI_2.
Step 13: Octanoyl-[acp] + Malonyl-[acyl-carrier protein] => 3-Oxodecanoyl-[acp]. Octanoyl-[acp] + Malonyl-[acyl-carrier protein] <=> 3-Oxodecanoyl-[acp] + CO2 + Acyl-carrier protein (R04960, EC 2.3.1.179, 2.3.1.41). Catalysed by 3-oxoacyl-[acyl-carrier-protein] synthase I: fabB; 3-oxoacyl-[acyl-carrier-protein] synthase II: fabF.
Step 14: 3-Oxodecanoyl-[acp] => (3R)-3-Hydroxydecanoyl-[acyl-carrier protein]. (3R)-3-Hydroxydecanoyl-[acyl-carrier protein] + NADP+ <=> 3-Oxodecanoyl-[acp] + NADPH (R04534, EC 1.1.1.100). Catalysed by 3-oxoacyl-[acyl-carrier protein] reductase: fabG.
Step 15: (3R)-3-Hydroxydecanoyl-[acyl-carrier protein] => trans-Dec-2-enoyl-[acp]. (3R)-3-Hydroxydecanoyl-[acyl-carrier protein] <=> trans-Dec-2-enoyl-[acp] + H2O (R04535, EC 4.2.1.59). Catalysed by 3-hydroxyacyl-[acyl-carrier protein] dehydratase / trans-2-decenoyl-[acyl-carrier protein] isomerase: fabA; 3-hydroxyacyl-[acyl-carrier-protein] dehydratase: fabZ.
Step 16: trans-Dec-2-enoyl-[acp] => Decanoyl-[acp]. Decanoyl-[acp] + NAD+ <=> trans-Dec-2-enoyl-[acp] + NADH + H+ (R04961, EC 1.3.1.9). Catalysed by enoyl-[acyl-carrier protein] reductase I: fabI_1, fabI_2. Alternatively: Decanoyl-[acp] + NADP+ <=> trans-Dec-2-enoyl-[acp] + NADPH + H+ (R04962, EC 1.3.1.10). Catalysed by enoyl-[acyl-carrier protein] reductase I: fabI_1, fabI_2.
Step 17: Decanoyl-[acp] + Malonyl-[acyl-carrier protein] => 3-Oxododecanoyl-[acp]. Decanoyl-[acp] + Malonyl-[acyl-carrier protein] <=> 3-Oxododecanoyl-[acp] + CO2 + Acyl-carrier protein (R04963, EC 2.3.1.179, 2.3.1.41). Catalysed by 3-oxoacyl-[acyl-carrier-protein] synthase I: fabB; 3-oxoacyl-[acyl-carrier-protein] synthase II: fabF.
Step 18: 3-Oxododecanoyl-[acp] => (3R)-3-Hydroxydodecanoyl-[acyl-carrier protein]. (3R)-3-Hydroxydodecanoyl-[acyl-carrier protein] + NADP+ <=> 3-Oxododecanoyl-[acp] + NADPH + H+ (R04964, EC 1.1.1.100). Catalysed by 3-oxoacyl-[acyl-carrier protein] reductase: fabG.
Step 19: (3R)-3-Hydroxydodecanoyl-[acyl-carrier protein] => trans-Dodec-2-enoyl-[acp]. (3R)-3-Hydroxydodecanoyl-[acyl-carrier protein] <=> trans-Dodec-2-enoyl-[acp] + H2O (R04965, EC 4.2.1.59). Catalysed by 3-hydroxyacyl-[acyl-carrier protein] dehydratase / trans-2-decenoyl-[acyl-carrier protein] isomerase: fabA; 3-hydroxyacyl-[acyl-carrier-protein] dehydratase: fabZ.
Step 20: trans-Dodec-2-enoyl-[acp] => Dodecanoyl-[acyl-carrier protein]. Dodecanoyl-[acyl-carrier protein] + NAD+ <=> trans-Dodec-2-enoyl-[acp] + NADH + H+ (R04724, EC 1.3.1.9). Catalysed by enoyl-[acyl-carrier protein] reductase I: fabI_1, fabI_2. Alternatively: Dodecanoyl-[acyl-carrier protein] + NADP+ <=> trans-Dodec-2-enoyl-[acp] + NADPH + H+ (R04725, EC 1.3.1.10). Catalysed by enoyl-[acyl-carrier protein] reductase I: fabI_1, fabI_2.
Step 21: Dodecanoyl-[acyl-carrier protein] + Malonyl-[acyl-carrier protein] => 3-Oxotetradecanoyl-[acp]. Dodecanoyl-[acyl-carrier protein] + Malonyl-[acyl-carrier protein] <=> 3-Oxotetradecanoyl-[acp] + CO2 + Acyl-carrier protein (R04726, EC 2.3.1.179, 2.3.1.41). Catalysed by 3-oxoacyl-[acyl-carrier-protein] synthase I: fabB; 3-oxoacyl-[acyl-carrier-protein] synthase II: fabF.
Step 22: 3-Oxotetradecanoyl-[acp] => (3R)-3-Hydroxytetradecanoyl-[acyl-carrier protein]. (3R)-3-Hydroxytetradecanoyl-[acyl-carrier protein] + NADP+ <=> 3-Oxotetradecanoyl-[acp] + NADPH + H+ (R04566, EC 1.1.1.100). Catalysed by 3-oxoacyl-[acyl-carrier protein] reductase: fabG.
Step 23: (3R)-3-Hydroxytetradecanoyl-[acyl-carrier protein] => trans-Tetradec-2-enoyl-[acp]. (3R)-3-Hydroxytetradecanoyl-[acyl-carrier protein] <=> trans-Tetradec-2-enoyl-[acp] + H2O (R04568, EC 4.2.1.59). Catalysed by 3-hydroxyacyl-[acyl-carrier protein] dehydratase / trans-2-decenoyl-[acyl-carrier protein] isomerase: fabA; 3-hydroxyacyl-[acyl-carrier-protein] dehydratase: fabZ.
Step 24: trans-Tetradec-2-enoyl-[acp] => Tetradecanoyl-[acp]. Tetradecanoyl-[acp] + NAD+ <=> trans-Tetradec-2-enoyl-[acp] + NADH + H+ (R04966, EC 1.3.1.9). Catalysed by enoyl-[acyl-carrier protein] reductase I: fabI_1, fabI_2. Alternatively: Tetradecanoyl-[acp] + NADP+ <=> trans-Tetradec-2-enoyl-[acp] + NADPH + H+ (R04967, EC 1.3.1.10). Catalysed by enoyl-[acyl-carrier protein] reductase I: fabI_1, fabI_2.
Step 25: Tetradecanoyl-[acp] + Malonyl-[acyl-carrier protein] => 3-Oxohexadecanoyl-[acp]. Tetradecanoyl-[acp] + Malonyl-[acyl-carrier protein] <=> 3-Oxohexadecanoyl-[acp] + CO2 + Acyl-carrier protein (R04968, EC 2.3.1.179, 2.3.1.41). Catalysed by 3-oxoacyl-[acyl-carrier-protein] synthase I: fabB; 3-oxoacyl-[acyl-carrier-protein] synthase II: fabF.
Step 26: 3-Oxohexadecanoyl-[acp] => (3R)-3-Hydroxypalmitoyl-[acyl-carrier protein]. (3R)-3-Hydroxypalmitoyl-[acyl-carrier protein] + NADP+ <=> 3-Oxohexadecanoyl-[acp] + NADPH + H+ (R04543, EC 1.1.1.100). Catalysed by 3-oxoacyl-[acyl-carrier protein] reductase: fabG.
Step 27: (3R)-3-Hydroxypalmitoyl-[acyl-carrier protein] => trans-Hexadec-2-enoyl-[acp]. (3R)-3-Hydroxypalmitoyl-[acyl-carrier protein] <=> trans-Hexadec-2-enoyl-[acp] + H2O (R04544, EC 4.2.1.59). Catalysed by 3-hydroxyacyl-[acyl-carrier protein] dehydratase / trans-2-decenoyl-[acyl-carrier protein] isomerase: fabA; 3-hydroxyacyl-[acyl-carrier-protein] dehydratase: fabZ.
Step 28: trans-Hexadec-2-enoyl-[acp] => Hexadecanoyl-[acp]. Hexadecanoyl-[acp] + NAD+ <=> trans-Hexadec-2-enoyl-[acp] + NADH + H+ (R04969, EC 1.3.1.9). Catalysed by enoyl-[acyl-carrier protein] reductase I: fabI_1, fabI_2. Alternatively: Hexadecanoyl-[acp] + NADP+ <=> trans-Hexadec-2-enoyl-[acp] + NADPH + H+ (R04970, EC 1.3.1.10). Catalysed by enoyl-[acyl-carrier protein] reductase I: fabI_1, fabI_2.

## Fatty acid biosynthesis, initiation (module M00082, complete in this genome)
Step 1: Acetyl-CoA => Malonyl-CoA. ATP + Acetyl-CoA + HCO3- <=> ADP + Orthophosphate + Malonyl-CoA (R00742, EC 6.4.1.2). Catalysed by acetyl-CoA carboxylase, biotin carboxylase subunit: accC (MSC49_32540); acetyl-CoA carboxylase carboxyl transferase subunit alpha: accA (MSC49_13670); acetyl-CoA carboxylase carboxyl transferase subunit beta: accD (MSC49_01030); acetyl-CoA carboxylase biotin carboxyl carrier protein: accB (MSC49_32550).
Step 2: Malonyl-CoA => Malonyl-[acyl-carrier protein]. Malonyl-CoA + Acyl-carrier protein <=> CoA + Malonyl-[acyl-carrier protein] (R01626, EC 2.3.1.39). Catalysed by [acyl-carrier-protein] S-malonyltransferase: fabD (MSC49_06080).
Step 3: From the substrate of step 1: Acetyl-CoA => Acetyl-[acyl-carrier protein]. Reaction R01624. No gene is listed for this step.
Step 4: Acetyl-[acyl-carrier protein] + Malonyl-[acyl-carrier protein] => Acetoacetyl-[acp]. Reaction R04355 (fabB, fabF), as in step 1 of module M00083.
* Alternative to steps 3-4: Acetyl-CoA + Malonyl-[acyl-carrier protein] => Acetoacetyl-[acp]. Acetyl-CoA + Malonyl-[acyl-carrier protein] <=> Acetoacetyl-[acp] + CoA + CO2 (R10707, EC 2.3.1.180). Catalysed by 3-oxoacyl-[acyl-carrier-protein] synthase III: fabH_1 (MSC49_13870), fabH_2 (MSC49_18020).

## beta-Oxidation (module M00087, partly present)
Step 1: Palmitoyl-CoA => trans-Hexadec-2-enoyl-CoA. Palmitoyl-CoA + FAD <=> trans-Hexadec-2-enoyl-CoA + FADH2 (R01279, EC 1.3.8.7). Catalysed by acyl-CoA dehydrogenase: acd_1 (MSC49_27250).
Step 2: trans-Hexadec-2-enoyl-CoA <=> (S)-3-Hydroxyhexadecanoyl-CoA. (S)-3-Hydroxyhexadecanoyl-CoA <=> trans-Hexadec-2-enoyl-CoA + H2O (R04738, EC 4.2.1.17). Catalysed by enoyl-CoA hydratase: MSC49_30920; 3-hydroxyacyl-CoA dehydrogenase / enoyl-CoA hydratase / 3-hydroxybutyryl-CoA epimerase: fadB (MSC49_35300).
Step 3: (S)-3-Hydroxyhexadecanoyl-CoA <=> 3-Oxopalmitoyl-CoA. (S)-3-Hydroxyhexadecanoyl-CoA + NAD+ <=> 3-Oxopalmitoyl-CoA + NADH + H+ (R04737, EC 1.1.1.35). Catalysed by 3-hydroxyacyl-CoA dehydrogenase / enoyl-CoA hydratase / 3-hydroxybutyryl-CoA epimerase: fadB.
Step 4: 3-Oxopalmitoyl-CoA <=> Tetradecanoyl-CoA + Acetyl-CoA. Reaction R03991. No gene is listed for this step.
Step 5: Tetradecanoyl-CoA => trans-Tetradec-2-enoyl-CoA. Tetradecanoyl-CoA + FAD <=> trans-Tetradec-2-enoyl-CoA + FADH2 (R03990, EC 1.3.8.7). Catalysed by acyl-CoA dehydrogenase: acd_1.
Step 6: trans-Tetradec-2-enoyl-CoA <=> (S)-3-Hydroxytetradecanoyl-CoA. (S)-3-Hydroxytetradecanoyl-CoA <=> trans-Tetradec-2-enoyl-CoA + H2O (R04740, EC 4.2.1.17). Catalysed by enoyl-CoA hydratase: MSC49_30920; 3-hydroxyacyl-CoA dehydrogenase / enoyl-CoA hydratase / 3-hydroxybutyryl-CoA epimerase: fadB.
Step 7: (S)-3-Hydroxytetradecanoyl-CoA <=> 3-Oxotetradecanoyl-CoA. (S)-3-Hydroxytetradecanoyl-CoA + NAD+ <=> 3-Oxotetradecanoyl-CoA + NADH (R04739, EC 1.1.1.35). Catalysed by 3-hydroxyacyl-CoA dehydrogenase / enoyl-CoA hydratase / 3-hydroxybutyryl-CoA epimerase: fadB.
Step 8: 3-Oxotetradecanoyl-CoA <=> Lauroyl-CoA + Acetyl-CoA. Reaction R03858. No gene is listed for this step.
Step 9: Lauroyl-CoA => 2-trans-Dodecenoyl-CoA. Lauroyl-CoA + FAD <=> 2-trans-Dodecenoyl-CoA + FADH2 (R03857, EC 1.3.8.7). Catalysed by acyl-CoA dehydrogenase: acd_1.
Step 10: 2-trans-Dodecenoyl-CoA <=> (S)-3-Hydroxydodecanoyl-CoA. (S)-3-Hydroxydodecanoyl-CoA <=> 2-trans-Dodecenoyl-CoA + H2O (R04170, EC 4.2.1.17). Catalysed by enoyl-CoA hydratase: MSC49_30920; 3-hydroxyacyl-CoA dehydrogenase / enoyl-CoA hydratase / 3-hydroxybutyryl-CoA epimerase: fadB.
Step 11: (S)-3-Hydroxydodecanoyl-CoA <=> 3-Oxododecanoyl-CoA. (S)-3-Hydroxydodecanoyl-CoA + NAD+ <=> 3-Oxododecanoyl-CoA + NADH + H+ (R04741, EC 1.1.1.35). Catalysed by 3-hydroxyacyl-CoA dehydrogenase / enoyl-CoA hydratase / 3-hydroxybutyryl-CoA epimerase: fadB.
Step 12: 3-Oxododecanoyl-CoA <=> Decanoyl-CoA + Acetyl-CoA. Reaction R04742. No gene is listed for this step.
Step 13: Decanoyl-CoA => trans-Dec-2-enoyl-CoA. Decanoyl-CoA + FAD <=> trans-Dec-2-enoyl-CoA + FADH2 (R04754, EC 1.3.8.7). Catalysed by acyl-CoA dehydrogenase: acd_1.
Step 14: trans-Dec-2-enoyl-CoA <=> (S)-Hydroxydecanoyl-CoA. (S)-Hydroxydecanoyl-CoA <=> trans-Dec-2-enoyl-CoA + H2O (R04744, EC 4.2.1.17). Catalysed by enoyl-CoA hydratase: MSC49_30920; 3-hydroxyacyl-CoA dehydrogenase / enoyl-CoA hydratase / 3-hydroxybutyryl-CoA epimerase: fadB.
Step 15: (S)-Hydroxydecanoyl-CoA <=> 3-Oxodecanoyl-CoA. Reaction R04743. No gene is listed for this step.
Step 16: 3-Oxodecanoyl-CoA <=> Octanoyl-CoA + Acetyl-CoA. Reaction R03778. No gene is listed for this step.
Step 17: Octanoyl-CoA => trans-Oct-2-enoyl-CoA. Octanoyl-CoA + FAD <=> trans-Oct-2-enoyl-CoA + FADH2 (R03777, EC 1.3.8.7). Catalysed by acyl-CoA dehydrogenase: acd_1.
Step 18: trans-Oct-2-enoyl-CoA <=> (S)-3-Hydroxyoctanoyl-CoA. (S)-3-Hydroxyoctanoyl-CoA <=> trans-Oct-2-enoyl-CoA + H2O (R04746, EC 4.2.1.17). Catalysed by enoyl-CoA hydratase: MSC49_30920; 3-hydroxyacyl-CoA dehydrogenase / enoyl-CoA hydratase / 3-hydroxybutyryl-CoA epimerase: fadB.
Step 19: (S)-3-Hydroxyoctanoyl-CoA <=> 3-Oxooctanoyl-CoA. (S)-3-Hydroxyoctanoyl-CoA + NAD+ <=> 3-Oxooctanoyl-CoA + NADH + H+ (R04745, EC 1.1.1.35). Catalysed by 3-hydroxyacyl-CoA dehydrogenase / enoyl-CoA hydratase / 3-hydroxybutyryl-CoA epimerase: fadB.
Step 20: 3-Oxooctanoyl-CoA <=> Hexanoyl-CoA + Acetyl-CoA. Reaction R04747. No gene is listed for this step.
Step 21: Hexanoyl-CoA => trans-Hex-2-enoyl-CoA. Hexanoyl-CoA + FAD <=> trans-Hex-2-enoyl-CoA + FADH2 (R04751, EC 1.3.8.7). Catalysed by acyl-CoA dehydrogenase: acd_1.
Step 22: trans-Hex-2-enoyl-CoA <=> (S)-Hydroxyhexanoyl-CoA. (S)-Hydroxyhexanoyl-CoA <=> trans-Hex-2-enoyl-CoA + H2O (R04749, EC 4.2.1.17). Catalysed by enoyl-CoA hydratase: MSC49_30920; 3-hydroxyacyl-CoA dehydrogenase / enoyl-CoA hydratase / 3-hydroxybutyryl-CoA epimerase: fadB.
Step 23: (S)-Hydroxyhexanoyl-CoA <=> 3-Oxohexanoyl-CoA. (S)-Hydroxyhexanoyl-CoA + NAD+ <=> 3-Oxohexanoyl-CoA + NADH + H+ (R04748, EC 1.1.1.35). Catalysed by 3-hydroxyacyl-CoA dehydrogenase / enoyl-CoA hydratase / 3-hydroxybutyryl-CoA epimerase: fadB.
Step 24: 3-Oxohexanoyl-CoA <=> Butanoyl-CoA + Acetyl-CoA. Acetyl-CoA + Butanoyl-CoA <=> CoA + 3-Oxohexanoyl-CoA (R01177, EC 2.3.1.9). Catalysed by acetyl-CoA C-acetyltransferase: MSC49_08750, phbA (MSC49_18310), thlA (MSC49_32460), MSC49_35310.
Step 25: Butanoyl-CoA <=> Crotonoyl-CoA. Butanoyl-CoA + FAD <=> FADH2 + Crotonoyl-CoA (R01175, EC 1.3.8.7). Catalysed by acyl-CoA dehydrogenase: acd_1.
Step 26: Crotonoyl-CoA <=> (S)-3-Hydroxybutanoyl-CoA. (S)-3-Hydroxybutanoyl-CoA <=> Crotonoyl-CoA + H2O (R03026, EC 4.2.1.17). Catalysed by enoyl-CoA hydratase: MSC49_30920; 3-hydroxyacyl-CoA dehydrogenase / enoyl-CoA hydratase / 3-hydroxybutyryl-CoA epimerase: fadB.
Step 27: (S)-3-Hydroxybutanoyl-CoA <=> Acetoacetyl-CoA. (S)-3-Hydroxybutanoyl-CoA + NAD+ <=> Acetoacetyl-CoA + NADH + H+ (R01975, EC 1.1.1.35). Catalysed by 3-hydroxyacyl-CoA dehydrogenase / enoyl-CoA hydratase / 3-hydroxybutyryl-CoA epimerase: fadB.
Step 28: Acetoacetyl-CoA <=> Acetyl-CoA. 2 Acetyl-CoA <=> CoA + Acetoacetyl-CoA (R00238, EC 2.3.1.9). Catalysed by acetyl-CoA C-acetyltransferase: MSC49_08750, phbA, thlA, MSC49_35310.

## Further reactions
* Hexadecanoic acid => Palmitoyl-CoA. ATP + Hexadecanoic acid + CoA <=> AMP + Palmitoyl-CoA + Diphosphate (R01280, EC 6.2.1.3). Catalysed by long-chain-fatty-acid---CoA ligase: fadD (MSC49_19290).
* Hexadecanoyl-[acp] => 3-Oxostearoyl-[acp]. Hexadecanoyl-[acp] + Malonyl-[acyl-carrier protein] <=> 3-Oxostearoyl-[acp] + Acyl-carrier protein + CO2 (R07762, EC 2.3.1.179, 2.3.1.41). Catalysed by 3-oxoacyl-[acyl-carrier-protein] synthase I: fabB; 3-oxoacyl-[acyl-carrier-protein] synthase II: fabF.
* 3-Oxostearoyl-[acp] => (3R)-3-Hydroxyoctadecanoyl-[acyl-carrier protein]. 3-Oxostearoyl-[acp] + NADPH + H+ <=> (3R)-3-Hydroxyoctadecanoyl-[acyl-carrier protein] + NADP+ (R07763, EC 1.1.1.100). Catalysed by 3-oxoacyl-[acyl-carrier protein] reductase: fabG.
* (3R)-3-Hydroxyoctadecanoyl-[acyl-carrier protein] => (2E)-Octadecenoyl-[acp]. (3R)-3-Hydroxyoctadecanoyl-[acyl-carrier protein] <=> (2E)-Octadecenoyl-[acp] + H2O (R07764, EC 2.3.1.-, 4.2.1.-). Catalysed by 3-hydroxyacyl-[acyl-carrier-protein] dehydratase: fabZ.
* (2E)-Octadecenoyl-[acp] => Octadecanoyl-[acyl-carrier protein]. (2E)-Octadecenoyl-[acp] + NADH + H+ <=> Octadecanoyl-[acyl-carrier protein] + NAD+ (R07765, EC 1.3.1.9). Catalysed by enoyl-[acyl-carrier protein] reductase I: fabI_1, fabI_2.

## Modules complete in this genome
* beta-Oxidation, acyl-CoA synthesis (M00086)
* Fatty acid biosynthesis, initiation (M00082)
* Fatty acid biosynthesis, elongation (M00083)

## Related pathways
* Citrate cycle (TCA cycle)
